# Biosynthesis of secondary metabolites - Methylovirgula sp. HY1 (part 1 of 2)
KEGG pathway mehy01110
Organism: Methylovirgula sp. HY1 (Prokaryotes > Bacteria > Alphaproteobacteria > Methylovirgula)
Derived from the reference map by orthology, which does not show that the pathway is active here.
Only part of this genome's gene assignments is listed here.
Class: Pathway map

Valine/isoleucine biosynthesis, pyruvate => valine / 2-oxobutanoate => isoleucine (module M00019, complete in this genome)
(1) Pyruvate <=> (S)-2-Acetolactate. (S)-2-Acetolactate + CO2 <=> 2 Pyruvate (R00226, EC 2.2.1.6). Catalysed by acetolactate synthase I/III small subunit: ilvH (MHY1_02448).
(2) (S)-2-Acetolactate <=> 3-Hydroxy-3-methyl-2-oxobutanoic acid (R05071, EC 1.1.1.86). Catalysed by ketol-acid reductoisomerase: ilvC (MHY1_02445).
(3) 3-Hydroxy-3-methyl-2-oxobutanoic acid <=> (R)-2,3-Dihydroxy-3-methylbutanoate. (R)-2,3-Dihydroxy-3-methylbutanoate + NADP+ <=> 3-Hydroxy-3-methyl-2-oxobutanoic acid + NADPH + H+ (R04440, EC 1.1.1.86). Catalysed by ketol-acid reductoisomerase: ilvC.
* Alternative to steps 2-3: (S)-2-Acetolactate => (R)-2,3-Dihydroxy-3-methylbutanoate. (R)-2,3-Dihydroxy-3-methylbutanoate + NADP+ <=> (S)-2-Acetolactate + NADPH + H+ (R04439, EC 1.1.1.86). Catalysed by ketol-acid reductoisomerase: ilvC.
(4) (R)-2,3-Dihydroxy-3-methylbutanoate <=> 3-Methyl-2-oxobutanoic acid. (R)-2,3-Dihydroxy-3-methylbutanoate <=> 3-Methyl-2-oxobutanoic acid + H2O (R04441, EC 4.2.1.9). Catalysed by dihydroxy-acid dehydratase: ilvD (MHY1_00404).
(5) 3-Methyl-2-oxobutanoic acid <=> L-Valine. L-Valine + 2-Oxoglutarate <=> 3-Methyl-2-oxobutanoic acid + L-Glutamate (R01214, EC 2.6.1.42). Catalysed by branched-chain amino acid aminotransferase: ilvE (MHY1_02712).
(6) New starting compound: 2-Oxobutanoate <=> (S)-2-Aceto-2-hydroxybutanoate. Pyruvate + 2-Oxobutanoate <=> (S)-2-Aceto-2-hydroxybutanoate + CO2 (R08648, EC 2.2.1.6). Catalysed by acetolactate synthase I/III small subunit: ilvH.
(7) (S)-2-Aceto-2-hydroxybutanoate <=> (R)-3-Hydroxy-3-methyl-2-oxopentanoate (R05069, EC 1.1.1.86). Catalysed by ketol-acid reductoisomerase: ilvC.
(8) (R)-3-Hydroxy-3-methyl-2-oxopentanoate <=> (R)-2,3-Dihydroxy-3-methylpentanoate. (R)-2,3-Dihydroxy-3-methylpentanoate + NADP+ <=> (R)-3-Hydroxy-3-methyl-2-oxopentanoate + NADPH + H+ (R05068, EC 1.1.1.86). Catalysed by ketol-acid reductoisomerase: ilvC.
(9) (R)-2,3-Dihydroxy-3-methylpentanoate <=> (S)-3-Methyl-2-oxopentanoic acid. (R)-2,3-Dihydroxy-3-methylpentanoate <=> (S)-3-Methyl-2-oxopentanoic acid + H2O (R05070, EC 4.2.1.9). Catalysed by dihydroxy-acid dehydratase: ilvD.
(10) (S)-3-Methyl-2-oxopentanoic acid <=> L-Isoleucine. L-Isoleucine + 2-Oxoglutarate <=> (S)-3-Methyl-2-oxopentanoic acid + L-Glutamate (R02199, EC 2.6.1.42). Catalysed by branched-chain amino acid aminotransferase: ilvE.

Histidine biosynthesis, PRPP => histidine (module M00026, complete in this genome)
(1) 5-Phospho-alpha-D-ribose 1-diphosphate <=> 1-(5-Phospho-D-ribosyl)-ATP. 1-(5-Phospho-D-ribosyl)-ATP + Diphosphate <=> ATP + 5-Phospho-alpha-D-ribose 1-diphosphate (R01071, EC 2.4.2.17). Catalysed by ATP phosphoribosyltransferase: hisG (MHY1_02506); ATP phosphoribosyltransferase regulatory subunit: hisZ (MHY1_02505).
(2) 1-(5-Phospho-D-ribosyl)-ATP <=> Phosphoribosyl-AMP. 1-(5-Phospho-D-ribosyl)-ATP + H2O <=> Phosphoribosyl-AMP + Diphosphate (R04035, EC 3.6.1.31). Catalysed by phosphoribosyl-ATP pyrophosphohydrolase: hisE_1 (MHY1_01776), hisE_2 (MHY1_02625).
(3) Phosphoribosyl-AMP <=> 5-(5-Phospho-D-ribosylaminoformimino)-1-(5-phosphoribosyl)-imidazole-4-carboxamide. Phosphoribosyl-AMP + H2O <=> 5-(5-Phospho-D-ribosylaminoformimino)-1-(5-phosphoribosyl)-imidazole-4-carboxamide (R04037, EC 3.5.4.19). Catalysed by phosphoribosyl-AMP cyclohydrolase: hisI (MHY1_00519).
(4) 5-(5-Phospho-D-ribosylaminoformimino)-1-(5-phosphoribosyl)-imidazole-4-carboxamide <=> N-(5'-Phospho-D-1'-ribulosylformimino)-5-amino-1-(5''-phospho-D-ribosyl)-4-imidazolecarboxamide. Reaction R04640.
(5) N-(5'-Phospho-D-1'-ribulosylformimino)-5-amino-1-(5''-phospho-D-ribosyl)-4-imidazolecarboxamide <=> D-erythro-1-(Imidazol-4-yl)glycerol 3-phosphate. N-(5'-Phospho-D-1'-ribulosylformimino)-5-amino-1-(5''-phospho-D-ribosyl)-4-imidazolecarboxamide + L-Glutamine <=> D-erythro-1-(Imidazol-4-yl)glycerol 3-phosphate + 1-(5'-Phosphoribosyl)-5-amino-4-imidazolecarboxamide + L-Glutamate (R04558, EC 4.3.2.10). Catalysed by imidazole glycerol-phosphate synthase subunit HisF: hisF (MHY1_02626); imidazole glycerol-phosphate synthase subunit HisH: hisH (MHY1_02628).
(6) D-erythro-1-(Imidazol-4-yl)glycerol 3-phosphate <=> 3-(Imidazol-4-yl)-2-oxopropyl phosphate. Reaction R03457.
(7) 3-(Imidazol-4-yl)-2-oxopropyl phosphate <=> L-Histidinol phosphate. L-Histidinol phosphate + 2-Oxoglutarate <=> 3-(Imidazol-4-yl)-2-oxopropyl phosphate + L-Glutamate (R03243, EC 2.6.1.9). Catalysed by histidinol-phosphate aminotransferase: pat (MHY1_01122), hisC (MHY1_02457).
(8) L-Histidinol phosphate <=> L-Histidinol. L-Histidinol phosphate + H2O <=> L-Histidinol + Orthophosphate (R03013, EC 3.1.3.15). Catalysed by histidinol-phosphatase: hisN (MHY1_01450).
(9) L-Histidinol <=> L-Histidinal. L-Histidinol + NAD+ <=> L-Histidinal + NADH + H+ (R03012, EC 1.1.1.23). Catalysed by histidinol dehydrogenase: hisD (MHY1_03302).
(10) L-Histidinal <=> L-Histidine. L-Histidinal + H2O + NAD+ <=> L-Histidine + NADH + H+ (R01163, EC 1.1.1.23). Catalysed by histidinol dehydrogenase: hisD.

Threonine biosynthesis, aspartate => homoserine => threonine (module M00018, complete in this genome)
(1) L-Aspartate <=> 4-Phospho-L-aspartate. ATP + L-Aspartate <=> ADP + 4-Phospho-L-aspartate (R00480, EC 2.7.2.4). Catalysed by aspartate kinase: MHY1_02049.
(2) 4-Phospho-L-aspartate <=> L-Aspartate 4-semialdehyde. L-Aspartate 4-semialdehyde + Orthophosphate + NADP+ <=> 4-Phospho-L-aspartate + NADPH + H+ (R02291, EC 1.2.1.11). Catalysed by aspartate-semialdehyde dehydrogenase: asd2 (MHY1_02344).
(3) L-Aspartate 4-semialdehyde <=> L-Homoserine. L-Homoserine + NAD+ <=> L-Aspartate 4-semialdehyde + NADH + H+ (R01773, EC 1.1.1.3). Catalysed by homoserine dehydrogenase: hom (MHY1_01149). Alternatively: L-Homoserine + NADP+ <=> L-Aspartate 4-semialdehyde + NADPH + H+ (R01775, EC 1.1.1.3). Catalysed by homoserine dehydrogenase: hom.
(4) L-Homoserine <=> O-Phospho-L-homoserine. ATP + L-Homoserine <=> ADP + O-Phospho-L-homoserine (R01771, EC 2.7.1.39). Catalysed by homoserine kinase type II: thrB_1 (MHY1_01249).
(5) O-Phospho-L-homoserine <=> L-Threonine. O-Phospho-L-homoserine + H2O <=> L-Threonine + Orthophosphate (R01466, EC 4.2.3.1). Catalysed by threonine synthase: thrC (MHY1_01262).

Ornithine-ammonia cycle (module M00978, complete in this genome)
(1) Ammonia <=> L-Glutamine. ATP + L-Glutamate + Ammonia <=> ADP + Orthophosphate + L-Glutamine (R00253, EC 6.3.1.2). Catalysed by glutamine synthetase: glnA_1 (MHY1_00693), glnA_2 (MHY1_02611).
(2) L-Glutamine <=> Carbamoyl phosphate. 2 ATP + L-Glutamine + HCO3- + H2O <=> 2 ADP + Orthophosphate + L-Glutamate + Carbamoyl phosphate (R00575, EC 6.3.5.5). Catalysed by carbamoyl-phosphate synthase large subunit: carB (MHY1_01899); carbamoyl-phosphate synthase small subunit: carA (MHY1_01984).
(3) Carbamoyl phosphate <=> L-Citrulline. Carbamoyl phosphate + L-Ornithine <=> Orthophosphate + L-Citrulline (R01398, EC 2.1.3.3). Catalysed by ornithine carbamoyltransferase: argF (MHY1_02463).
(4) L-Citrulline <=> N-(L-Arginino)succinate. ATP + L-Citrulline + L-Aspartate <=> AMP + Diphosphate + N-(L-Arginino)succinate (R01954, EC 6.3.4.5). Catalysed by argininosuccinate synthase: argG (MHY1_02113).
(5) N-(L-Arginino)succinate <=> L-Arginine. N-(L-Arginino)succinate <=> Fumarate + L-Arginine (R01086, EC 4.3.2.1). Catalysed by argininosuccinate lyase: argH (MHY1_02090).
(6) L-Arginine <=> CO2 + Ammonia. L-Arginine + 2 H2O <=> L-Ornithine + CO2 + 2 Ammonia (R13308, EC 3.5.3.27). Catalysed by arginine dihydrolase: arcA (MHY1_00547).

Leucine biosynthesis, 2-oxoisovalerate => 2-oxoisocaproate (module M00432, complete in this genome)
(1) 3-Methyl-2-oxobutanoic acid + Acetyl-CoA <=> alpha-Isopropylmalate. alpha-Isopropylmalate + CoA <=> Acetyl-CoA + 3-Methyl-2-oxobutanoic acid + H2O (R01213, EC 2.3.3.13). Catalysed by 2-isopropylmalate synthase: cimA (MHY1_01231), leuA_1 (MHY1_01288).
(2) alpha-Isopropylmalate <=> (2R,3S)-3-Isopropylmalate. alpha-Isopropylmalate <=> 2-Isopropylmaleate + H2O (R03968, EC 4.2.1.33). Catalysed by 3-isopropylmalate/(R)-2-methylmalate dehydratase large subunit: leuC (MHY1_01965); 3-isopropylmalate/(R)-2-methylmalate dehydratase small subunit: leuD (MHY1_02321). Then: (2R,3S)-3-Isopropylmalate <=> 2-Isopropylmaleate + H2O (R04001, EC 4.2.1.33). Catalysed by 3-isopropylmalate/(R)-2-methylmalate dehydratase large subunit: leuC; 3-isopropylmalate/(R)-2-methylmalate dehydratase small subunit: leuD.
(3) (2R,3S)-3-Isopropylmalate => 4-Methyl-2-oxopentanoate. (2R,3S)-3-Isopropylmalate + NAD+ <=> (2S)-2-Isopropyl-3-oxosuccinate + NADH + H+ (R04426, EC 1.1.1.85). Catalysed by 3-isopropylmalate dehydrogenase: leuB (MHY1_02006). Then: 4-Methyl-2-oxopentanoate + CO2 <=> (2S)-2-Isopropyl-3-oxosuccinate (R01652). Non-enzymatic.

Tryptophan biosynthesis, chorismate => tryptophan (module M00023, complete in this genome)
(1) Chorismate <=> Anthranilate. Chorismate + Ammonia <=> Anthranilate + Pyruvate + H2O (R00985, EC 4.1.3.27). Catalysed by anthranilate synthase component I: trpE (MHY1_00744); anthranilate synthase component II: trpG (MHY1_00750). Alternatively: Chorismate + L-Glutamine <=> Anthranilate + Pyruvate + L-Glutamate (R00986, EC 4.1.3.27). Catalysed by anthranilate synthase component I: trpE; anthranilate synthase component II: trpG.
(2) Anthranilate <=> N-(5-Phospho-D-ribosyl)anthranilate. Reaction R01073.
(3) N-(5-Phospho-D-ribosyl)anthranilate <=> 1-(2-Carboxyphenylamino)-1-deoxy-D-ribulose 5-phosphate. Reaction R03509.
(4) 1-(2-Carboxyphenylamino)-1-deoxy-D-ribulose 5-phosphate <=> Indoleglycerol phosphate. Reaction R03508.
(5) Indoleglycerol phosphate <=> L-Tryptophan. L-Serine + Indoleglycerol phosphate <=> L-Tryptophan + D-Glyceraldehyde 3-phosphate + H2O (R02722, EC 4.2.1.20). Catalysed by tryptophan synthase alpha chain: trpA (MHY1_03027).

Glyoxylate cycle (module M00012, complete in this genome)
(1) Acetyl-CoA + Oxaloacetate <=> Citrate. Citrate + CoA <=> Acetyl-CoA + H2O + Oxaloacetate (R00351, EC 2.3.3.1, 2.3.3.5). Catalysed by citrate synthase: gltA_1 (MHY1_00613); 2-methylcitrate synthase: prpC (MHY1_02554).
(2) Citrate <=> cis-Aconitate. Reaction R01325.
(3) cis-Aconitate <=> Isocitrate. Reaction R01900.
(4) Isocitrate <=> Glyoxylate. Isocitrate <=> Succinate + Glyoxylate (R00479, EC 4.1.3.1). Catalysed by isocitrate/methylisocitrate lyase: icl1 (MHY1_02232).
(5) Acetyl-CoA + Glyoxylate => (S)-Malate. Reaction R00472 or R00473 then R10612.
(6) (S)-Malate <=> Oxaloacetate. (S)-Malate + NAD+ <=> Oxaloacetate + NADH + H+ (R00342, EC 1.1.1.37). Catalysed by malate dehydrogenase: mdh (MHY1_02732).

Cysteine biosynthesis, serine => cysteine (module M00021, complete in this genome)
(1) L-Serine <=> O-Acetyl-L-serine. L-Serine + Acetyl-CoA <=> O-Acetyl-L-serine + CoA (R00586, EC 2.3.1.30). Catalysed by serine O-acetyltransferase: cysE_1 (MHY1_01337), cysE_2 (MHY1_01564).
(2) O-Acetyl-L-serine + Hydrogen sulfide <=> L-Cysteine. O-Acetyl-L-serine + Hydrogen sulfide <=> L-Cysteine + Acetate (R00897, EC 2.5.1.47). Catalysed by cysteine synthase: cysK (MHY1_00697), cysK1 (MHY1_02537).

dTDP-L-Rha biosynthesis, Glc-1P => dTDP-L-Rha (module M00793, complete in this genome)
(1) D-Glucose 1-phosphate <=> dTDP-glucose. Reaction R02328.
(2) dTDP-glucose <=> dTDP-4-oxo-6-deoxy-D-glucose. dTDP-glucose <=> dTDP-4-oxo-6-deoxy-D-glucose + H2O (R06513, EC 4.2.1.46). Catalysed by dTDP-glucose 4,6-dehydratase: rffG (MHY1_03128), rffG (MHY1_p00196).
(3) dTDP-4-oxo-6-deoxy-D-glucose <=> dTDP-4-dehydro-beta-L-rhamnose. Reaction R06514.
(4) dTDP-4-dehydro-beta-L-rhamnose <=> dTDP-L-rhamnose. dTDP-L-rhamnose + NADP+ <=> dTDP-4-dehydro-beta-L-rhamnose + NADPH + H+ (R02777, EC 1.1.1.133). Catalysed by dTDP-4-dehydrorhamnose reductase: rfbD (MHY1_03126), rfbD (MHY1_p00198).

Photorespiration (module M00532, partly present)
(1) D-Ribulose 1,5-bisphosphate <=> 2-Phosphoglycolate + 3-Phospho-D-glycerate. D-Ribulose 1,5-bisphosphate + Oxygen <=> 3-Phospho-D-glycerate + 2-Phosphoglycolate (R03140, EC 4.1.1.39). Catalysed by ribulose-bisphosphate carboxylase large chain: cbbL (MHY1_01877); ribulose-bisphosphate carboxylase small chain: cbbS (MHY1_01876).
(2) 2-Phosphoglycolate <=> Glycolate. 2-Phosphoglycolate + H2O <=> Glycolate + Orthophosphate (R01334, EC 3.1.3.18). Catalysed by phosphoglycolate phosphatase: gph (MHY1_00154).
(3) Glycolate + Oxygen <=> Glyoxylate + Hydrogen peroxide (R00475, EC 1.1.3.15). Catalysed by glycolate dehydrogenase FAD-linked subunit: MHY1_01378; glycolate dehydrogenase FAD-binding subunit: MHY1_01377.
(4) Hydrogen peroxide <=> Oxygen. 2 Hydrogen peroxide <=> Oxygen + 2 H2O (R00009, EC 1.11.1.6). Catalysed by catalase: katA (MHY1_00432), srpA (MHY1_02516).
(5) From the product of step 3: Glyoxylate + L-Glutamate <=> 2-Oxoglutarate + Glycine. Glycine + 2-Oxoglutarate <=> Glyoxylate + L-Glutamate (R00372, EC 2.6.1.44). Catalysed by alanine-glyoxylate transaminase / serine-glyoxylate transaminase / serine-pyruvate transaminase: MHY1_03278.
* Alternative to step 5: Glyoxylate => Glycine. L-Alanine + Glyoxylate <=> Pyruvate + Glycine (R00369, EC 2.6.1.44). Catalysed by alanine-glyoxylate transaminase / serine-glyoxylate transaminase / serine-pyruvate transaminase: MHY1_03278.
(6) Glycine <=> L-Serine. 5,10-Methylenetetrahydrofolate + Glycine + H2O <=> Tetrahydrofolate + L-Serine (R00945, EC 2.1.2.1). Catalysed by glycine hydroxymethyltransferase: glyA2 (MHY1_00486).
(7) L-Serine + Glyoxylate <=> Hydroxypyruvate + Glycine (R00588, EC 2.6.1.45). Catalysed by alanine-glyoxylate transaminase / serine-glyoxylate transaminase / serine-pyruvate transaminase: MHY1_03278.
(8) Hydroxypyruvate <=> D-Glycerate. D-Glycerate + NAD+ <=> Hydroxypyruvate + NADH + H+ (R01388, EC 1.1.1.29). Catalysed by glycerate dehydrogenase: hprA (MHY1_00364).
(9) D-Glycerate <=> 3-Phospho-D-glycerate. Reaction R01514.
(10) From the product of step 7: Glycine <=> Ammonia. Glycine + Tetrahydrofolate + NAD+ <=> 5,10-Methylenetetrahydrofolate + Ammonia + CO2 + NADH + H+ (R01221, EC 1.4.1.27). Catalysed by dihydrolipoyl dehydrogenase: lpd_1 (MHY1_00662), lpd3 (MHY1_02738); glycine cleavage system T protein (aminomethyltransferase): gcvT (MHY1_01350); glycine cleavage system H protein: gcvH (MHY1_01351).

Heme biosynthesis, plants and bacteria, glutamate => heme (module M00121, partly present)
(1) L-Glutamate <=> L-Glutamyl-tRNA(Glu). tRNA(Glu) + L-Glutamate + ATP <=> L-Glutamyl-tRNA(Glu) + Diphosphate + AMP (R05578, EC 6.1.1.17). Catalysed by glutamyl-tRNA synthetase: gltX1 (MHY1_00162), gltX_1 (MHY1_00614).
(2) L-Glutamyl-tRNA(Glu) <=> (S)-4-Amino-5-oxopentanoate. Reaction R04109.
(3) (S)-4-Amino-5-oxopentanoate <=> 5-Aminolevulinate. Reaction R02272.
(4) 5-Aminolevulinate <=> Porphobilinogen. 2 5-Aminolevulinate <=> Porphobilinogen + 2 H2O (R00036, EC 4.2.1.24). Catalysed by porphobilinogen synthase: hemB (MHY1_00480).
(5) Porphobilinogen <=> Hydroxymethylbilane. 4 Porphobilinogen + H2O <=> Hydroxymethylbilane + 4 Ammonia (R00084, EC 2.5.1.61). Catalysed by hydroxymethylbilane synthase: hemC (MHY1_02780).
(6) Hydroxymethylbilane <=> Uroporphyrinogen III. Hydroxymethylbilane <=> Uroporphyrinogen III + H2O (R03165, EC 4.2.1.75). Catalysed by uroporphyrinogen-III synthase: MHY1_02781.
(7) Uroporphyrinogen III <=> Coproporphyrinogen III. Uroporphyrinogen III <=> Coproporphyrinogen III + 4 CO2 (R03197, EC 4.1.1.37). Catalysed by uroporphyrinogen decarboxylase: hemE (MHY1_02309).
(8) Coproporphyrinogen III <=> Protoporphyrinogen IX. Coproporphyrinogen III + Oxygen <=> Protoporphyrinogen IX + 2 CO2 + 2 H2O (R03220, EC 1.3.3.3). Catalysed by coproporphyrinogen III oxidase: hemF (MHY1_02416). Alternatively: Coproporphyrinogen III + 2 S-Adenosyl-L-methionine <=> Protoporphyrinogen IX + 2 CO2 + 2 L-Methionine + 2 5'-Deoxyadenosine (R06895, EC 1.3.98.3). Catalysed by oxygen-independent coproporphyrinogen III oxidase: hemN_1 (MHY1_02414).
(9) Protoporphyrinogen IX => Protoporphyrin. Protoporphyrinogen IX + 3 Acceptor <=> Protoporphyrin + 3 Reduced acceptor (R12605, EC 1.3.99.-). Catalysed by protoporphyrinogen IX oxidase: MHY1_02308.
(10) Protoporphyrin <=> Heme. Protoporphyrin + Fe2+ <=> Heme + 2 H+ (R00310, EC 4.98.1.1). Catalysed by protoporphyrin/coproporphyrin ferrochelatase: hemH (MHY1_01666).

Lysine biosynthesis, DAP aminotransferase pathway, aspartate => lysine (module M00527, partly present)
(1) L-Aspartate <=> 4-Phospho-L-aspartate. Reaction R00480 (MHY1_02049), as in step 1 of module M00018.
(2) 4-Phospho-L-aspartate <=> L-Aspartate 4-semialdehyde. Reaction R02291 (asd2), as in step 2 of module M00018.
(3) L-Aspartate 4-semialdehyde <=> (2S,4S)-4-Hydroxy-2,3,4,5-tetrahydrodipicolinate. Reaction R10147.
(4) (2S,4S)-4-Hydroxy-2,3,4,5-tetrahydrodipicolinate <=> 2,3,4,5-Tetrahydrodipicolinate. 2,3,4,5-Tetrahydrodipicolinate + NAD+ + H2O <=> (2S,4S)-4-Hydroxy-2,3,4,5-tetrahydrodipicolinate + NADH + H+ (R04198, EC 1.17.1.8). Catalysed by 4-hydroxy-tetrahydrodipicolinate reductase: dapB (MHY1_02264). Alternatively: 2,3,4,5-Tetrahydrodipicolinate + NADP+ + H2O <=> (2S,4S)-4-Hydroxy-2,3,4,5-tetrahydrodipicolinate + NADPH + H+ (R04199, EC 1.17.1.8). Catalysed by 4-hydroxy-tetrahydrodipicolinate reductase: dapB.
(5) 2,3,4,5-Tetrahydrodipicolinate <=> LL-2,6-Diaminoheptanedioate. Reaction R07613.
(6) LL-2,6-Diaminoheptanedioate <=> meso-2,6-Diaminoheptanedioate (R02735, EC 5.1.1.7). Catalysed by diaminopimelate epimerase: dapF (MHY1_02008).
(7) meso-2,6-Diaminoheptanedioate <=> L-Lysine. meso-2,6-Diaminoheptanedioate <=> L-Lysine + CO2 (R00451, EC 4.1.1.20). Catalysed by diaminopimelate decarboxylase: lysA (MHY1_02088).

Riboflavin biosynthesis, plants and bacteria, GTP => riboflavin/FMN/FAD (module M00125, partly present)
(1) GTP <=> 2,5-Diamino-6-(5-phospho-D-ribosylamino)pyrimidin-4(3H)-one. GTP + 4 H2O <=> Formate + 2,5-Diamino-6-(5-phospho-D-ribosylamino)pyrimidin-4(3H)-one + 2 Orthophosphate (R00425, EC 3.5.4.25). Catalysed by 3,4-dihydroxy 2-butanone 4-phosphate synthase / GTP cyclohydrolase II: ribBA (MHY1_00276).
(2) 2,5-Diamino-6-(5-phospho-D-ribosylamino)pyrimidin-4(3H)-one <=> 5-Amino-6-(5'-phosphoribosylamino)uracil. 2,5-Diamino-6-(5-phospho-D-ribosylamino)pyrimidin-4(3H)-one + H2O <=> 5-Amino-6-(5'-phosphoribosylamino)uracil + Ammonia (R03459, EC 3.5.4.26). Catalysed by diaminohydroxyphosphoribosylaminopyrimidine deaminase / 5-amino-6-(5-phosphoribosylamino)uracil reductase: ribD (MHY1_00488).
(3) 5-Amino-6-(5'-phosphoribosylamino)uracil <=> 5-Amino-6-(5'-phospho-D-ribitylamino)uracil. 5-Amino-6-(5'-phospho-D-ribitylamino)uracil + NADP+ <=> 5-Amino-6-(5'-phosphoribosylamino)uracil + NADPH + H+ (R03458, EC 1.1.1.193). Catalysed by diaminohydroxyphosphoribosylaminopyrimidine deaminase / 5-amino-6-(5-phosphoribosylamino)uracil reductase: ribD.
(4) 5-Amino-6-(5'-phospho-D-ribitylamino)uracil <=> 5-Amino-6-(1-D-ribitylamino)uracil. Reaction R07280.
(5) New starting compound: D-Ribulose 5-phosphate <=> L-3,4-Dihydroxybutan-2-one 4-phosphate. D-Ribulose 5-phosphate <=> L-3,4-Dihydroxybutan-2-one 4-phosphate + Formate (R07281, EC 4.1.99.12). Catalysed by 3,4-dihydroxy 2-butanone 4-phosphate synthase / GTP cyclohydrolase II: ribBA.
(6) 5-Amino-6-(1-D-ribitylamino)uracil + L-3,4-Dihydroxybutan-2-one 4-phosphate <=> 6,7-Dimethyl-8-(D-ribityl)lumazine. 5-Amino-6-(1-D-ribitylamino)uracil + L-3,4-Dihydroxybutan-2-one 4-phosphate <=> 6,7-Dimethyl-8-(D-ribityl)lumazine + 2 H2O + Orthophosphate (R04457, EC 2.5.1.78). Catalysed by 6,7-dimethyl-8-ribityllumazine synthase: ribH1 (MHY1_00491).
(7) 6,7-Dimethyl-8-(D-ribityl)lumazine <=> Riboflavin. 2 6,7-Dimethyl-8-(D-ribityl)lumazine <=> Riboflavin + 5-Amino-6-(1-D-ribitylamino)uracil (R00066, EC 2.5.1.9). Catalysed by riboflavin synthase: ribE (MHY1_00489).
(8) Riboflavin <=> FMN. Reaction R00549.
(9) FMN <=> FAD. Reaction R00161.

Siroheme biosynthesis, glutamyl-tRNA => siroheme (module M00846, partly present)
(1) L-Glutamyl-tRNA(Glu) <=> (S)-4-Amino-5-oxopentanoate. Reaction R04109.
(2) (S)-4-Amino-5-oxopentanoate <=> 5-Aminolevulinate. Reaction R02272.
(3) 5-Aminolevulinate <=> Porphobilinogen. Reaction R00036 (hemB), as in step 4 of module M00121.
(4) Porphobilinogen <=> Hydroxymethylbilane. Reaction R00084 (hemC), as in step 5 of module M00121.
(5) Hydroxymethylbilane <=> Uroporphyrinogen III. Reaction R03165 (MHY1_02781), as in step 6 of module M00121.
(6) Uroporphyrinogen III <=> Precorrin 2. 2 S-Adenosyl-L-methionine + Uroporphyrinogen III <=> 2 S-Adenosyl-L-homocysteine + Precorrin 2 (R03194, EC 2.1.1.107). Catalysed by uroporphyrin-III C-methyltransferase / precorrin-2 dehydrogenase / sirohydrochlorin ferrochelatase: cysG_1 (MHY1_00094), cysG_2 (MHY1_01719).
(7) Precorrin 2 <=> Sirohydrochlorin. Precorrin 2 + NAD+ <=> Sirohydrochlorin + NADH + H+ (R03947, EC 1.3.1.76). Catalysed by uroporphyrin-III C-methyltransferase / precorrin-2 dehydrogenase / sirohydrochlorin ferrochelatase: cysG_1, cysG_2.
(8) Sirohydrochlorin <=> Siroheme. Siroheme + 2 H+ <=> Fe2+ + Sirohydrochlorin (R02864, EC 4.99.1.4). Catalysed by uroporphyrin-III C-methyltransferase / precorrin-2 dehydrogenase / sirohydrochlorin ferrochelatase: cysG_1, cysG_2.

Shikimate pathway, phosphoenolpyruvate + erythrose-4P => chorismate (module M00022, partly present)
(1) Phosphoenolpyruvate + D-Erythrose 4-phosphate <=> 2-Dehydro-3-deoxy-D-arabino-heptonate 7-phosphate. Phosphoenolpyruvate + D-Erythrose 4-phosphate + H2O <=> 2-Dehydro-3-deoxy-D-arabino-heptonate 7-phosphate + Orthophosphate (R01826, EC 2.5.1.54). Catalysed by 3-deoxy-7-phosphoheptulonate synthase: aroH (MHY1_00159).
(2) 2-Dehydro-3-deoxy-D-arabino-heptonate 7-phosphate <=> 3-Dehydroquinate. 2-Dehydro-3-deoxy-D-arabino-heptonate 7-phosphate <=> 3-Dehydroquinate + Orthophosphate (R03083, EC 4.2.3.4). Catalysed by 3-dehydroquinate synthase: aroB (MHY1_02133).
(3) 3-Dehydroquinate <=> 3-Dehydroshikimate. 3-Dehydroquinate <=> 3-Dehydroshikimate + H2O (R03084, EC 4.2.1.10). Catalysed by 3-dehydroquinate dehydratase II: yqhS (MHY1_00772).
(4) 3-Dehydroshikimate <=> Shikimate. Reaction R02413.
(5) Shikimate <=> Shikimate 3-phosphate. Reaction R02412.
(6) Shikimate 3-phosphate <=> 5-O-(1-Carboxyvinyl)-3-phosphoshikimate. Phosphoenolpyruvate + Shikimate 3-phosphate <=> Orthophosphate + 5-O-(1-Carboxyvinyl)-3-phosphoshikimate (R03460, EC 2.5.1.19). Catalysed by 3-phosphoshikimate 1-carboxyvinyltransferase: aroA (MHY1_03009).
(7) 5-O-(1-Carboxyvinyl)-3-phosphoshikimate <=> Chorismate. 5-O-(1-Carboxyvinyl)-3-phosphoshikimate <=> Chorismate + Orthophosphate (R01714, EC 4.2.3.5). Catalysed by chorismate synthase: aroC (MHY1_00260).

C5 isoprenoid biosynthesis, non-mevalonate pathway (module M00096, partly present)
(1) D-Glyceraldehyde 3-phosphate + Pyruvate <=> 1-Deoxy-D-xylulose 5-phosphate. Reaction R05636.
(2) 1-Deoxy-D-xylulose 5-phosphate <=> 2-C-Methyl-D-erythritol 4-phosphate. 2-C-Methyl-D-erythritol 4-phosphate + NADP+ <=> 1-Deoxy-D-xylulose 5-phosphate + NADPH + H+ (R05688, EC 1.1.1.267). Catalysed by 1-deoxy-D-xylulose-5-phosphate reductoisomerase: dxr (MHY1_00447).
(3) 2-C-Methyl-D-erythritol 4-phosphate <=> 4-(Cytidine 5'-diphospho)-2-C-methyl-D-erythritol. 2-C-Methyl-D-erythritol 4-phosphate + CTP <=> 4-(Cytidine 5'-diphospho)-2-C-methyl-D-erythritol + Diphosphate (R05633, EC 2.7.7.60). Catalysed by 2-C-methyl-D-erythritol 4-phosphate cytidylyltransferase / 2-C-methyl-D-erythritol 2,4-cyclodiphosphate synthase: ispDF (MHY1_00813).
(4) 4-(Cytidine 5'-diphospho)-2-C-methyl-D-erythritol <=> 2-Phospho-4-(cytidine 5'-diphospho)-2-C-methyl-D-erythritol. Reaction R05634.
(5) 2-Phospho-4-(cytidine 5'-diphospho)-2-C-methyl-D-erythritol <=> 2-C-Methyl-D-erythritol 2,4-cyclodiphosphate. 2-Phospho-4-(cytidine 5'-diphospho)-2-C-methyl-D-erythritol <=> 2-C-Methyl-D-erythritol 2,4-cyclodiphosphate + CMP (R05637, EC 4.6.1.12). Catalysed by 2-C-methyl-D-erythritol 4-phosphate cytidylyltransferase / 2-C-methyl-D-erythritol 2,4-cyclodiphosphate synthase: ispDF.
(6) 2-C-Methyl-D-erythritol 2,4-cyclodiphosphate <=> 1-Hydroxy-2-methyl-2-butenyl 4-diphosphate. 2-C-Methyl-D-erythritol 2,4-cyclodiphosphate + 2 Reduced ferredoxin <=> 1-Hydroxy-2-methyl-2-butenyl 4-diphosphate + H2O + 2 Oxidized ferredoxin (R08689, EC 1.17.7.1). Catalysed by (E)-4-hydroxy-3-methylbut-2-enyl-diphosphate synthase: ispG (MHY1_01642). Alternatively: 1-Hydroxy-2-methyl-2-butenyl 4-diphosphate + H2O + Oxidized flavodoxin <=> 2-C-Methyl-D-erythritol 2,4-cyclodiphosphate + Reduced flavodoxin (R10859, EC 1.17.7.3). Catalysed by (E)-4-hydroxy-3-methylbut-2-enyl-diphosphate synthase: ispG.
(7) 1-Hydroxy-2-methyl-2-butenyl 4-diphosphate <=> Isopentenyl diphosphate. Reaction R05884.
(8) Isopentenyl diphosphate <=> Dimethylallyl diphosphate. Reaction R01123.

Pantothenate biosynthesis, valine/L-aspartate => pantothenate (module M00119, partly present)
(1) L-Valine <=> 3-Methyl-2-oxobutanoic acid. Reaction R01214 (ilvE), as in step 5 of module M00019.
(2) 3-Methyl-2-oxobutanoic acid <=> 2-Dehydropantoate. 5,10-Methylenetetrahydrofolate + 3-Methyl-2-oxobutanoic acid + H2O <=> Tetrahydrofolate + 2-Dehydropantoate (R01226, EC 2.1.2.11). Catalysed by 3-methyl-2-oxobutanoate hydroxymethyltransferase: panB (MHY1_02036).
(3) 2-Dehydropantoate <=> (R)-Pantoate. (R)-Pantoate + NADP+ <=> 2-Dehydropantoate + NADPH + H+ (R02472, EC 1.1.1.169). Catalysed by 2-dehydropantoate 2-reductase: panE (MHY1_00556), MHY1_00921.
(4) New starting compound: L-Aspartate <=> beta-Alanine. Reaction R00489.
(5) (R)-Pantoate + beta-Alanine <=> Pantothenate. ATP + (R)-Pantoate + beta-Alanine <=> AMP + Diphosphate + Pantothenate (R02473, EC 6.3.2.1). Catalysed by pantoate--beta-alanine ligase: panC (MHY1_00602).

C10-C20 isoprenoid biosynthesis, bacteria (module M00364, partly present)
(1) Dimethylallyl diphosphate + Isopentenyl diphosphate <=> Geranyl diphosphate. Dimethylallyl diphosphate + Isopentenyl diphosphate <=> Diphosphate + Geranyl diphosphate (R01658, EC 2.5.1.1). Catalysed by farnesyl diphosphate synthase: MHY1_01646.
(2) Geranyl diphosphate + Isopentenyl diphosphate <=> trans,trans-Farnesyl diphosphate. Geranyl diphosphate + Isopentenyl diphosphate <=> Diphosphate + trans,trans-Farnesyl diphosphate (R02003, EC 2.5.1.10). Catalysed by farnesyl diphosphate synthase: MHY1_01646.
(3) trans,trans-Farnesyl diphosphate + Isopentenyl diphosphate <=> Geranylgeranyl diphosphate. Reaction R02061.

Zeaxanthin biosynthesis, lycopene => beta-carotene => zeaxanthin (module M01045, partly present)
(1) Lycopene <=> gamma-Carotene. Reaction R05341.
(2) gamma-Carotene <=> beta-Carotene. Reaction R03824.
(3) beta-Carotene <=> beta-Cryptoxanthin. beta-Carotene + 2 Reduced ferredoxin + H+ + Oxygen <=> beta-Cryptoxanthin + 2 Oxidized ferredoxin + H2O (R07558, EC 1.14.13.-). Catalysed by beta-carotene hydroxylase: MHY1_03237.
(4) beta-Cryptoxanthin <=> Zeaxanthin. beta-Cryptoxanthin + 2 Reduced ferredoxin + H+ + Oxygen <=> Zeaxanthin + 2 Oxidized ferredoxin + H2O (R07559, EC 1.14.13.-). Catalysed by beta-carotene hydroxylase: MHY1_03237.

Further reactions
* Acetyl-CoA <=> Acetoacetyl-CoA. 2 Acetyl-CoA <=> CoA + Acetoacetyl-CoA (R00238, EC 2.3.1.9). Catalysed by acetyl-CoA C-acetyltransferase: phaA (MHY1_01650).
* trans-Anhydromevalonate 5-phosphate <=> Isopentenyl phosphate. trans-Anhydromevalonate 5-phosphate <=> Isopentenyl phosphate + CO2 (R12895, EC 4.1.1.126). Catalysed by flavin prenyltransferase: ubiX (MHY1_01117).
* (5S,6S)-6-Amino-5-hydroxycyclohexa-1,3-diene-1-carboxylate <=> (1R,6S)-6-Amino-5-oxocyclohex-2-ene-1-carboxylate (R09707, EC 5.3.3.17). Catalysed by trans-2,3-dihydro-3-hydroxyanthranilate isomerase: phzF (MHY1_01282).
* 4-Hydroxybenzoate + all-trans-Polyprenyl diphosphate <=> 4-Hydroxy-3-polyprenylbenzoate. all-trans-Polyprenyl diphosphate + 4-Hydroxybenzoate <=> 4-Hydroxy-3-polyprenylbenzoate + Diphosphate (R05000, EC 2.5.1.39). Catalysed by 4-hydroxybenzoate polyprenyltransferase: ubiA (MHY1_01226).
* 4-Hydroxy-3-polyprenylbenzoate <=> 2-Polyprenylphenol. 2-Polyprenylphenol + CO2 <=> 4-Hydroxy-3-polyprenylbenzoate (R04985, EC 4.1.1.98). Catalysed by flavin prenyltransferase: ubiX.
* 2-Polyprenyl-6-hydroxyphenol <=> 2-Polyprenyl-6-methoxyphenol. 2-Polyprenyl-6-hydroxyphenol + S-Adenosyl-L-methionine <=> 2-Polyprenyl-6-methoxyphenol + S-Adenosyl-L-homocysteine (R08769, EC 2.1.1.222). Catalysed by 2-polyprenyl-6-hydroxyphenyl methylase / 3-demethylubiquinone-9 3-methyltransferase: ubiG_2 (MHY1_02050).
* 2-Polyprenyl-6-methoxyphenol <=> 2-Methoxy-6-all-trans-polyprenyl-1,4-benzoquinol. 2-Polyprenyl-6-methoxyphenol + Oxygen <=> 2-Methoxy-6-all-trans-polyprenyl-1,4-benzoquinol + H2O (R12658, EC 1.14.13.-). Catalysed by 2-octaprenyl-6-methoxyphenol hydroxylase: ubiF (MHY1_00612).
* 3-Demethylubiquinol <=> Ubiquinol. S-Adenosyl-L-methionine + 3-Demethylubiquinol <=> S-Adenosyl-L-homocysteine + Ubiquinol (R12657, EC 2.1.1.64). Catalysed by 2-polyprenyl-6-hydroxyphenyl methylase / 3-demethylubiquinone-9 3-methyltransferase: ubiG_2.
* 3,4-Dihydroxy-L-phenylalanine <=> 4,5-seco-Dopa. 3,4-Dihydroxy-L-phenylalanine + Oxygen <=> 4,5-seco-Dopa (R08836, EC 1.13.11.-). Catalysed by 4,5-DOPA dioxygenase extradiol: ygiD (MHY1_00160).
* D-Fructose 6-phosphate <=> D-Mannose 6-phosphate. D-Mannose 6-phosphate <=> D-Fructose 6-phosphate (R00772, EC 5.3.1.8). Catalysed by mannose-1-phosphate guanylyltransferase / mannose-6-phosphate isomerase: algA (MHY1_02442).
* D-Mannose 6-phosphate <=> D-Mannose 1-phosphate (R01818, EC 5.4.2.8). Catalysed by phosphomannomutase / phosphoglucomutase: algC (MHY1_02577).
* D-Mannose 1-phosphate <=> GDP-mannose. GTP + D-Mannose 1-phosphate <=> Diphosphate + GDP-mannose (R00885, EC 2.7.7.13). Catalysed by mannose-1-phosphate guanylyltransferase / mannose-6-phosphate isomerase: algA.
* Glycine <=> 5-Aminolevulinate. Succinyl-CoA + Glycine <=> 5-Aminolevulinate + CoA + CO2 (R00830, EC 2.3.1.37). Catalysed by 5-aminolevulinate synthase: hemA (MHY1_01889).
* Anthraniloyl-CoA <=> 2-Methylquinolin-4-ol. Anthraniloyl-CoA + 2 Malonyl-CoA <=> 2-Methylquinolin-4-ol + 3 CO2 + 3 CoA (R12049, EC 2.3.1.-). Catalysed by acyl carrier protein: acpP_1 (MHY1_01175), acpP_2 (MHY1_03243).
* Indoleglycerol phosphate <=> Indole. Indoleglycerol phosphate <=> Indole + D-Glyceraldehyde 3-phosphate (R02340, EC 4.2.1.20). Catalysed by tryptophan synthase alpha chain: trpA.
* L-Methionine <=> S-Adenosyl-L-methionine. Orthophosphate + Diphosphate + S-Adenosyl-L-methionine <=> ATP + L-Methionine + H2O (R00177, EC 2.5.1.6). Catalysed by S-adenosylmethionine synthetase: metK (MHY1_02754).
* 2-Polyprenylphenol <=> 2-Polyprenyl-6-hydroxyphenol. 2-Polyprenylphenol + Prephenate + Acceptor <=> 2-Polyprenyl-6-hydroxyphenol + Phenylpyruvate + CO2 + Reduced acceptor (R13439, EC 1.97.1.15). Catalysed by 2-(all-trans-polyprenyl)phenol 6-hydroxylase (prephenate) UbiU: yhbU_1 (MHY1_01114); 2-(all-trans-polyprenyl)phenol 6-hydroxylase (prephenate) UbiV: MHY1_01113.
